Generated by homology with MetaCyc database (JunGeng/Microbiota-D3): thiamine salvage IV (yeast)
Organism: Lactobacillus ultunensis DSM 16047
3 reactions and 2 genes.

- ATP + thiamine => AMP + H+ + thiamine diphosphate in the system. thiamine pyrophosphokinase (EC 2.7.6.2), encoded by WP_007125366.1.
- ATP + 4-amino-2-methyl-5-pyrimidinemethanol => ADP + 4-amino-2-methyl-5-(phosphooxymethyl)pyrimidine + H+ in the system. HMP kinase;4-amino-2-methyl-5-hydroxymethylpyrimidine kinase;hydroxymethylpyrimidine (HMP) kinase (EC 2.7.1.49), encoded by WP_007125967.1.
- 4-amino-2-methyl-5-(phosphooxymethyl)pyrimidine + ATP => ADP + 4-amino-2-methyl-5-(diphosphooxymethyl)pyrimidine in the system. 4-amino-2-methyl-5-phosphomethylpyrimidine kinase;HMP-P kinase;4-amino-2-methyl-5-hydroxymethylpyrimidine phosphate kinase;hydroxymethylpyrimidine phosphate (HMP-P) kinase (EC 2.7.4.7), encoded by WP_007125967.1.

Genes: WP_007125967.1, WP_007125366.1